FSW8-bin-3 (celawson87/reverseEcology): Pentose phosphate pathway
Organism: an organism or community that the file does not name
9 reactions and 8 genes.
The model file names no subsystems; reactions are grouped by the subsystem or pathway that their identifiers have in BiGG, VMH, KEGG or MetaCyc, so a group may be only a fragment of its pathway.

- ATP + D-Ribose ⇌ ADP + H+ + ribose-5-phosphate in the cytosol. ATP:D-ribose 5-phosphotransferase (EC 2.7.1.15), encoded by FSW8-bin-3_CDS_1667.
- ATP + ribose-5-phosphate ⇌ AMP + H+ + PRPP in the cytosol. ATP D ribose 5 phosphate diphosphotransferase (EC 2.7.6.1), encoded by FSW8-bin-3_CDS_1682.
- Glyceraldehyde3-phosphate + Sedoheptulose7-phosphate ⇌ ribose-5-phosphate + D-Xylulose5-phosphate in the cytosol. Sedoheptulose 7 phosphate D glyceraldehyde 3 phosphate glycolaldehyde transferase (EC 2.2.1.1), encoded by FSW8-bin-3_CDS_2719.
- D-Ribulose5-phosphate ⇌ D-Xylulose5-phosphate in the cytosol. D-Ribulose-5-phosphate 3-epimerase (EC 5.1.3.1), encoded by FSW8-bin-3_CDS_2671.
- Glyceraldehyde3-phosphate + Sedoheptulose7-phosphate ⇌ D-fructose-6-phosphate + D-Erythrose4-phosphate in the cytosol. sedoheptulose 7 phosphate D glyceraldehyde 3 phosphate glyceronetransferase (EC 2.2.1.2), encoded by FSW8-bin-3_CDS_2720.
- ADP + H+ + deoxyribose-5-phosphate ⇌ ATP + Thyminose in the cytosol. Deoxyribokinase (EC 2.7.1.15), encoded by FSW8-bin-3_CDS_1667.
- NADP + 6-Phospho-D-gluconate → NADPH + CO2 + D-Ribulose5-phosphate in the cytosol. 6-Phospho-D-gluconate:NADP+ 2-oxidoreductase (decarboxylating) (EC 1.1.1.351, 1.1.1.44), encoded by FSW8-bin-3_CDS_2802.
- NADP + beta-D-Glucose 6-phosphate ⇌ NADPH + H+ + 6-phospho-D-glucono-1-5-lactone in the cytosol. beta-D-Glucose-6-phosphate:NADP+ 1-oxoreductase (EC 1.1.1.49), encoded by FSW8-bin-3_CDS_2801.
- H2O + Gluconolactone → H+ + GLCN in the cytosol. D-Glucono-1,5-lactone lactonohydrolase (EC 3.1.1.17), encoded by FSW8-bin-3_CDS_2298.